Organism: Prevotella salivae DSM 15606
Category: Metabolite Pathway / Metabolic
Propagated by homology from SMP0000906

Summary
The synthesis of amino sugars and nucleotide sugars starts with the phosphorylation of N-Acetylmuramic acid (MurNac) through its transport from the periplasmic space to the cytoplasm. Once in the cytoplasm, MurNac and water undergo a reversible reaction through a N-acetylmuramic acid 6-phosphate etherase, producing a D-lactic acid and N-Acetyl-D-Glucosamine 6-phosphate. This latter compound can also be introduced into the cytoplasm through a phosphorylating PTS permase in the inner membrane that allows for the transport of N-Acetyl-D-glucosamine from the periplasmic space. N-Acetyl-D-Glucosamine 6-phosphate can also be obtained from chitin dependent reactions. Chitin is hydrated through a bifunctional chitinase to produce chitobiose. This in turn gets hydrated by a beta-hexosaminidase to produce N-acetyl-D-glucosamine. The latter undergoes an atp dependent phosphorylation leading to the production of N-Acetyl-D-Glucosamine 6-phosphate. N-Acetyl-D-Glucosamine 6-phosphate is then be deacetylated in order to produce Glucosamine 6-phosphate through a N-acetylglucosamine-6-phosphate deacetylase. This compound can either be isomerized or deaminated into Beta-D-fructofuranose 6-phosphate through a glucosamine-fructose-6-phosphate aminotransferase and a glucosamine-6-phosphate deaminase respectively. Glucosamine 6-phosphate undergoes a reversible reaction to glucosamine 1 phosphate through a phosphoglucosamine mutase. This compound is then acetylated through a bifunctional protein glmU to produce a N-Acetyl glucosamine 1-phosphate. N-Acetyl glucosamine 1-phosphate enters the nucleotide sugar synthesis by reacting with UTP and hydrogen ion through a bifunctional protein glmU releasing pyrophosphate and a Uridine diphosphate-N-acetylglucosamine.This compound can either be isomerized into a UDP-N-acetyl-D-mannosamine or undergo a reaction with phosphoenolpyruvic acid through UDP-N-acetylglucosamine 1-carboxyvinyltransferase releasing a phosphate and a UDP-N-Acetyl-alpha-D-glucosamine-enolpyruvate. UDP-N-acetyl-D-mannosamine undergoes a NAD dependent dehydrogenation through a UDP-N-acetyl-D-mannosamine dehydrogenase, releasing NADH, a hydrogen ion and a UDP-N-Acetyl-alpha-D-mannosaminuronate, This compound is then used in the production of enterobacterial common antigens. UDP-N-Acetyl-alpha-D-glucosamine-enolpyruvate is reduced through a NADPH dependent UDP-N-acetylenolpyruvoylglucosamine reductase, releasing a NADP and a UDP-N-acetyl-alpha-D-muramate. This compound is involved in the D-glutamine and D-glutamate metabolism.

Pathway: Amino Sugar and Nucleotide Sugar Metabolism II (SMP0428669)